# Cardiolipin Biosynthesis CL(i-12:0/a-13:0/23:0/23:0) (SMP0350610, PW356399)

Organism: Homo sapiens
Category: Metabolite Pathway / Metabolic

## Summary
Cardiolipin (CL) is an important component of the inner mitochondrial membrane where it constitutes about 20% of the total lipid composition. It is essential for the optimal function of numerous enzymes that are involved in mitochondrial energy metabolism (Wikipedia). Cardiolipin biosynthesis occurs mainly in the mitochondria, but there also exists an alternative synthesis route for CDP-diacylglycerol that takes place in the endoplasmic reticulum. This second route may supplement this pathway. All membrane-localized enzymes are coloured dark green in the image. First, dihydroxyacetone phosphate (or glycerone phosphate) from glycolysis is used by the cytosolic enzyme glycerol-3-phosphate dehydrogenase [NAD(+)] to synthesize sn-glycerol 3-phosphate. Second, the mitochondrial outer membrane enzyme glycerol-3-phosphate acyltransferase esterifies an acyl-group to the sn-1 position of sn-glycerol 3-phosphate to form 1-acyl-sn-glycerol 3-phosphate (lysophosphatidic acid or LPA). Third, the enzyme 1-acyl-sn-glycerol-3-phosphate acyltransferase converts LPA into phosphatidic acid (PA or 1,2-diacyl-sn-glycerol 3-phosphate) by esterifying an acyl-group to the sn-2 position of the glycerol backbone. PA is then transferred to the inner mitochondrial membrane to continue cardiolipin synthesis. Fourth, magnesium-dependent phosphatidate cytidylyltransferase catalyzes the conversion of PA into CDP-diacylglycerol. Fifth, CDP-diacylglycerol--glycerol-3-phosphate 3-phosphatidyltransferase synthesizes phosphatidylglycerophosphate (PGP). Sixth, phosphatidylglycerophosphatase and protein-tyrosine phosphatase dephosphorylates PGP to form phosphatidylglycerol (PG). Last, cardiolipin synthase catalyzes the synthesis of cardiolipin by transferring a phosphatidyl group from a second CDP-diacylglycerol to PG. It requires a divalent metal cation cofactor.

## Proteins
Glycerol-3-phosphate dehydrogenase [NAD(+)], cytoplasmic (GPD1, P21695); 1-Acyl-sn-glycerol-3-phosphate acyltransferase epsilon (AGPAT5, Q9NUQ2); Phosphatidate cytidylyltransferase 2 (CDS2, O95674); CDP-diacylglycerol--glycerol-3-phosphate 3-phosphatidyltransferase, mitochondrial (PGS1, Q32NB8); Phosphatidylglycerophosphatase and protein-tyrosine phosphatase 1 (PTPMT1, Q8WUK0); Cardiolipin synthase (CRLS1, Q9UJA2); Glycerol-3-phosphate acyltransferase

## Genes in the diagram
GPAM

## Metabolites
Anteisotridecanoyl-CoA; CDP-DG(i-12:0/a-13:0); Coenzyme A; Cytidine monophosphate; Cytidine triphosphate; Dihydroxyacetone phosphate; Glycerol 3-phosphate; Hydrogen Ion; Isododecanoyl-CoA; LysoPA(i-12:0/0:0); NAD; NADH; PA(i-12:0/a-13:0); PG(16:0/16:0); PGP(i-12:0/a-13:0); Phosphate; Pyrophosphate; Water

## Reactions among these elements
1. Dihydroxyacetone phosphate + NADH => Glycerol 3-phosphate + NAD; catalysed by Glycerol-3-phosphate dehydrogenase [NAD(+)], cytoplasmic (GPD1)
2. Isododecanoyl-CoA + Glycerol 3-phosphate => Coenzyme A + LysoPA(i-12:0/0:0); catalysed by Glycerol-3-phosphate acyltransferase (GPAM)
3. LysoPA(i-12:0/0:0) + Anteisotridecanoyl-CoA => PA(i-12:0/a-13:0) + Coenzyme A; catalysed by 1-Acyl-sn-glycerol-3-phosphate acyltransferase epsilon (AGPAT5)
4. Cytidine triphosphate + PA(i-12:0/a-13:0) => Pyrophosphate + CDP-DG(i-12:0/a-13:0); catalysed by Phosphatidate cytidylyltransferase 2 (CDS2)
5. CDP-DG(i-12:0/a-13:0) + Glycerol 3-phosphate => PGP(i-12:0/a-13:0) + Cytidine monophosphate; catalysed by CDP-diacylglycerol--glycerol-3-phosphate 3-phosphatidyltransferase, mitochondrial (PGS1)

## References
PMID 16678169, PMID 21173190, PMID 22409430, PMID 16460752, PMID 24549054, PMID 7772607, PMID 14702039, PMID 17974005